# Biosynthesis of nucleotide sugars - Fusarium verticillioides
KEGG pathway fvr01250
Organism: Fusarium verticillioides (Eukaryotes > Fungi > Ascomycetes > Sordariomycetes)
The steps and any description are KEGG's general ones. This genome's genes are matched to them by orthology.
Class: Pathway map

UDP-GlcNAc biosynthesis, eukaryotes, Fru-6P => UDP-GlcNAc (module M00892, complete in this genome)
1. D-Fructose 6-phosphate => D-Glucosamine 6-phosphate. L-Glutamine + D-Fructose 6-phosphate <=> L-Glutamate + D-Glucosamine 6-phosphate (R00768, EC 2.6.1.16). Catalysed by glutamine---fructose-6-phosphate transaminase (isomerizing): FVEG_01326.
2. D-Glucosamine 6-phosphate => N-Acetyl-D-glucosamine 6-phosphate. Acetyl-CoA + D-Glucosamine 6-phosphate <=> CoA + N-Acetyl-D-glucosamine 6-phosphate (R02058, EC 2.3.1.4). Catalysed by glucosamine-phosphate N-acetyltransferase: FVEG_02553, FVEG_11990.
3. N-Acetyl-D-glucosamine 6-phosphate <=> N-Acetyl-alpha-D-glucosamine 1-phosphate (R08193, EC 5.4.2.3). Catalysed by phosphoacetylglucosamine mutase: FVEG_01260.
4. N-Acetyl-alpha-D-glucosamine 1-phosphate => UDP-N-acetyl-alpha-D-glucosamine. UTP + N-Acetyl-alpha-D-glucosamine 1-phosphate <=> Diphosphate + UDP-N-acetyl-alpha-D-glucosamine (R00416, EC 2.7.7.23). Catalysed by UDP-N-acetylglucosamine/UDP-N-acetylgalactosamine diphosphorylase: FVEG_00628.

UDP-Glc biosynthesis, Glc => UDP-Glc (module M00549, complete in this genome)
1. alpha-D-Glucose => alpha-D-Glucose 6-phosphate. ATP + alpha-D-Glucose <=> ADP + alpha-D-Glucose 6-phosphate (R01786, EC 2.7.1.1). Catalysed by hexokinase: FVEG_00957, FVEG_01889, FVEG_02067, FVEG_05775, FVEG_10632.
2. alpha-D-Glucose 6-phosphate => D-Glucose 1-phosphate. D-Glucose 1-phosphate <=> alpha-D-Glucose 6-phosphate (R00959, EC 5.4.2.2). Catalysed by phosphoglucomutase: FVEG_00842.
3. D-Glucose 1-phosphate => UDP-glucose. UTP + D-Glucose 1-phosphate <=> Diphosphate + UDP-glucose (R00289, EC 2.7.7.9). Catalysed by UTP--glucose-1-phosphate uridylyltransferase: FVEG_00978.

GDP-Man biosynthesis, Man => GDP-Man (module M01015, complete in this genome)
1. D-Mannose => D-Mannose 6-phosphate. ATP + D-Mannose <=> ADP + D-Mannose 6-phosphate (R01326, EC 2.7.1.1). Catalysed by hexokinase: FVEG_00957, FVEG_01889, FVEG_02067, FVEG_05775, FVEG_10632.
2. D-Mannose 6-phosphate <=> D-Mannose 1-phosphate (R01818, EC 5.4.2.8). Catalysed by phosphomannomutase: FVEG_08054.
3. D-Mannose 1-phosphate => GDP-mannose. GTP + D-Mannose 1-phosphate <=> Diphosphate + GDP-mannose (R00885, EC 2.7.7.13). Catalysed by mannose-1-phosphate guanylyltransferase: FVEG_01888, FVEG_04268.

UDP-Gal biosynthesis, Gal => UDP-Gal (module M00554, complete in this genome)
1. alpha-D-Galactose => alpha-D-Galactose 1-phosphate. ATP + alpha-D-Galactose <=> ADP + alpha-D-Galactose 1-phosphate (R01092, EC 2.7.1.6). Catalysed by galactokinase: FVEG_10271.
2. alpha-D-Galactose 1-phosphate => UDP-alpha-D-galactose. UDP-glucose + alpha-D-Galactose 1-phosphate <=> D-Glucose 1-phosphate + UDP-alpha-D-galactose (R00955, EC 2.7.7.12). Catalysed by UDPglucose--hexose-1-phosphate uridylyltransferase: FVEG_06816.

UDP-GlcA/GalA biosynthesis, UDP-Glc => UDP-GlcA => UDP-GalA (module M00999, complete in this genome)
1. UDP-glucose => UDP-glucuronate. UDP-glucose + H2O + 2 NAD+ <=> UDP-glucuronate + 2 NADH + 2 H+ (R00286, EC 1.1.1.22). Catalysed by UDPglucose 6-dehydrogenase: FVEG_10421.
2. UDP-glucuronate <=> UDP-D-galacturonate (R01385, EC 5.1.3.6). Catalysed by UDP-glucuronate 4-epimerase: FVEG_11906.

UDP-Galf biosynthesis, UDP-Glc => UDP-Galf (module M01004, complete in this genome)
1. UDP-glucose <=> UDP-alpha-D-galactose (R00291, EC 5.1.3.2). Catalysed by UDP-glucose 4-epimerase: FVEG_05667, FVEG_06791.
2. UDP-alpha-D-galactose <=> UDP-alpha-D-galactofuranose (R00505, EC 5.4.99.9). Catalysed by UDP-galactopyranose mutase: FVEG_04626, FVEG_11136.

GDP-D-Rha4N biosynthesis, Fru-6P => GDP-D-Rha4N (module M01006, partly present)
1. D-Fructose 6-phosphate <=> D-Mannose 6-phosphate. D-Mannose 6-phosphate <=> D-Fructose 6-phosphate (R00772, EC 5.3.1.8). Catalysed by mannose-6-phosphate isomerase: FVEG_04251, FVEG_11162.
2. D-Mannose 6-phosphate => D-Mannose 1-phosphate. Reaction R01818 (FVEG_08054), as in step 2 of module M01015.
3. D-Mannose 1-phosphate => GDP-mannose. Reaction R00885 (FVEG_01888, FVEG_04268), as in step 3 of module M01015.
4. GDP-mannose => GDP-4-dehydro-6-deoxy-D-mannose. GDP-mannose <=> GDP-4-dehydro-6-deoxy-D-mannose + H2O (R00888, EC 4.2.1.47). Catalysed by GDPmannose 4,6-dehydratase: FVEG_05785.
5. GDP-4-dehydro-6-deoxy-D-mannose => GDP-4-amino-4,6-dideoxy-alpha-D-mannose. Reaction R10460. No gene is listed for this step.

UDP-L-Rha biosynthesis, UDP-Glc => UDP-L-Rha (module M01021, partly present)
1. UDP-glucose => UDP-4-dehydro-6-deoxy-D-glucose. Reaction R00293. No gene is listed for this step.
2. UDP-4-dehydro-6-deoxy-D-glucose <=> UDP-4-keto-rhamnose (R08704, EC 1.1.1.-, 5.1.3.-). Catalysed by 3,5-epimerase/4-reductase: FVEG_13508.
3. UDP-4-keto-rhamnose => UDP-L-rhamnose. UDP-4-keto-rhamnose + NADPH + H+ <=> UDP-L-rhamnose + NADP+ (R08705, EC 1.1.1.-). Catalysed by 3,5-epimerase/4-reductase: FVEG_13508.

Further reactions
  N-Acetyl-alpha-D-galactosamine 1-phosphate => UDP-N-acetyl-D-galactosamine. UTP + N-Acetyl-alpha-D-galactosamine 1-phosphate <=> Diphosphate + UDP-N-acetyl-D-galactosamine (R10183, EC 2.7.7.83). Catalysed by UDP-N-acetylglucosamine/UDP-N-acetylgalactosamine diphosphorylase: FVEG_00628.
  UDP-glucuronate => UDP-D-xylose. UDP-glucuronate <=> UDP-D-xylose + CO2 (R01384, EC 4.1.1.35). Catalysed by UDP-glucuronate decarboxylase: FVEG_09403.
  myo-Inositol => D-Glucuronate. myo-Inositol + Oxygen <=> D-Glucuronate + H2O (R01184, EC 1.13.99.1). Catalysed by inositol oxygenase: FVEG_08943.
  alpha-D-Glucose 6-phosphate <=> D-Fructose 6-phosphate (R13199, EC 5.3.1.9). Catalysed by glucose-6-phosphate isomerase: FVEG_04452.
  D-Fructose => D-Fructose 6-phosphate. ATP + D-Fructose <=> ADP + D-Fructose 6-phosphate (R00760, EC 2.7.1.1). Catalysed by hexokinase: FVEG_00957, FVEG_01889, FVEG_02067, FVEG_05775, FVEG_10632.
  D-Glucosamine => D-Glucosamine 6-phosphate. ATP + D-Glucosamine <=> ADP + D-Glucosamine 6-phosphate (R01961, EC 2.7.1.1). Catalysed by hexokinase: FVEG_00957, FVEG_01889, FVEG_02067, FVEG_05775, FVEG_10632.

Modules complete in this genome
  UDP-Glc biosynthesis, Glc => UDP-Glc (M00549)
  UDP-Gal biosynthesis, Gal => UDP-Gal (M00554)
  UDP-GlcNAc biosynthesis, eukaryotes, Fru-6P => UDP-GlcNAc (M00892)
  UDP-GlcA/GalA biosynthesis, UDP-Glc => UDP-GlcA => UDP-GalA (M00999)
  UDP-Galf biosynthesis, UDP-Glc => UDP-Galf (M01004)
  GDP-Man biosynthesis, Man => GDP-Man (M01015)
  GDP-Man biosynthesis, Fru-6P => GDP-Man (M01000)
